Transport, Inner Membrane in Megasphaera elsdenii 14 14
Subsystem of EMBL GEMs Megasphaera elsdenii 14 14, a genome-scale metabolic model of Megasphaera elsdenii 14 14. It holds 98 reactions and 50 genes.
The model file names no subsystems; reactions are grouped by the subsystem or pathway that their identifiers have in BiGG, VMH, KEGG or MetaCyc, so a group may be only a fragment of its pathway.

- 1,2-Diacyl-sn-glycerol (dioctadec-11-enoyl, n-C18:1) [periplasm] => 1,2-Diacyl-sn-glycerol (dioctadec-11-enoyl, n-C18:1) [cytosol]. 1,2 diacylglycerol transport via flipping (periplasm to cytoplasm, n-C18:1), no gene assigned.
- 2-Acyl-sn-glycero-3-phosphoglycerol (n-C12:0) [periplasm] => 2-Acyl-sn-glycero-3-phosphoglycerol (n-C12:0) [cytosol]. 2-Acyl-sn-glycero-3-phosphoglycerol (n-C12:0) transporter via facilitated diffusion (periplasm), no gene assigned.
- 2-Acyl-sn-glycero-3-phosphoglycerol (n-C14:0) [periplasm] => 2-Acyl-sn-glycero-3-phosphoglycerol (n-C14:0) [cytosol]. 2-Acyl-sn-glycero-3-phosphoglycerol (n-C14:0) transporter via facilitated diffusion (periplasm), no gene assigned.
- 2-Acyl-sn-glycero-3-phosphoglycerol (n-C14:1) [periplasm] => 2-Acyl-sn-glycero-3-phosphoglycerol (n-C14:1) [cytosol]. 2-Acyl-sn-glycero-3-phosphoglycerol (n-C14:1) transporter via facilitated diffusion (periplasm), no gene assigned.
- 2-Acyl-sn-glycero-3-phosphoglycerol (n-C16:0) [periplasm] => 2-Acyl-sn-glycero-3-phosphoglycerol (n-C16:0) [cytosol]. 2-Acyl-sn-glycero-3-phosphoglycerol (n-C16:0) transporter via facilitated diffusion (periplasm), no gene assigned.
- 2-Acyl-sn-glycero-3-phosphoglycerol (n-C18:0) [periplasm] => 2-Acyl-sn-glycero-3-phosphoglycerol (n-C18:0) [cytosol]. 2-Acyl-sn-glycero-3-phosphoglycerol (n-C18:0) transporter via facilitated diffusion (periplasm), no gene assigned.
- H+ [periplasm] + 3-Oxoadipate [periplasm] <=> H+ [cytosol] + 3-Oxoadipate [cytosol]. 3OXOADPt LPAREN pp RPAREN, no gene assigned.
- H+ [periplasm] + 4-Hydroxyphenylacetate [periplasm] => H+ [cytosol] + 4-Hydroxyphenylacetate [cytosol]. 4 hydroxyphenylacetate transport in via proton symport periplasm, encoded by WP_054336207.1.
- Adenine [periplasm] + H+ [periplasm] <=> Adenine [cytosol] + H+ [cytosol]. Adenine transport via proton symport (reversible) (periplasm), encoded by WP_022497012.1.
- L-Alanine [periplasm] + H+ [periplasm] => L-Alanine [cytosol] + H+ [cytosol]. L-alanine transport in via proton symport (periplasm), encoded by WP_054336925.1.
- L-Alanine [periplasm] + Sodium [periplasm] => L-Alanine [cytosol] + Sodium [cytosol]. L-alanine transport in via sodium symport (periplasm), encoded by WP_054335977.1 or WP_054336340.1.
- L-Asparagine [periplasm] + H+ [periplasm] <=> L-Asparagine [cytosol] + H+ [cytosol]. L-asparagine reversible transport via proton symport (periplasm), no gene assigned.
- L-Aspartate [periplasm] + H+ [periplasm] => L-Aspartate [cytosol] + H+ [cytosol]. L-aspartate transport in via proton symport (periplasm), encoded by WP_054336033.1.
- Beta-Alanine [periplasm] + H+ [periplasm] => Beta-Alanine [cytosol] + H+ [cytosol]. Beta-alanine transport in via proton symport (periplasm), encoded by WP_054336925.1.
- ATP [cytosol] + H2O [cytosol] + L-Cysteine [periplasm] => ADP [cytosol] + L-Cysteine [cytosol] + H+ [cytosol] + Phosphate [cytosol]. L-cysteine uptake via ABC system (periplasm) (EC 3.6.3.21), encoded by WP_014015171.1 and WP_027895007.1 and WP_054335894.1.
- D-Alanine [periplasm] + H+ [periplasm] => D-Alanine [cytosol] + H+ [cytosol]. D-alanine transport in via proton symport (periplasm), encoded by WP_054336925.1.
- H+ [periplasm] + D-Serine [periplasm] => H+ [cytosol] + D-Serine [cytosol]. D-serine transport in via proton symport (periplasm), encoded by WP_054336925.1.
- GTP [cytosol] + H2O [cytosol] + Fe2+ [periplasm] => Fe2+ [cytosol] + GDP [cytosol] + H+ [cytosol] + Phosphate [cytosol]. Iron (II) transport via ABC system (GTP) (periplasm), encoded by WP_020310654.1.
- GTP [cytosol] + H2O [cytosol] + Fe3+ [periplasm] => Fe3+ [cytosol] + GDP [cytosol] + H+ [cytosol] + Phosphate [cytosol]. Iron (III) transport via ABC system (GTP) (periplasm), encoded by WP_020310654.1.
- Enterochelin [cytosol] + H+ [periplasm] => H+ [cytosol] + Enterochelin [periplasm]. Enterochelin transport (secretion), no gene assigned.
- ATP [cytosol] + H2O [cytosol] + Sn-Glycero-3-phosphoethanolamine [periplasm] => ADP [cytosol] + Sn-Glycero-3-phosphoethanolamine [cytosol] + H+ [cytosol] + Phosphate [cytosol]. Sn-glycerol-3-phosphoethanolamine transport via ABC system (periplasm), no gene assigned.
- ATP [cytosol] + H2O [cytosol] + Glycerophosphoglycerol [periplasm] => ADP [cytosol] + Glycerophosphoglycerol [cytosol] + H+ [cytosol] + Phosphate [cytosol]. Sn-glycerol-3-phosphoglycerol transport via ABC system (periplasm), no gene assigned.
- D-Galactose [periplasm] + H+ [periplasm] => D-Galactose [cytosol] + H+ [cytosol]. D-galactose transport in via proton symport (periplasm), encoded by WP_054336724.1.
- D-Gluconate [periplasm] + H+ [periplasm] <=> D-Gluconate [cytosol] + H+ [cytosol]. D-gluconate transport via proton symport, reversible (periplasm), encoded by WP_014016808.1.
- D-Glucose [periplasm] + H+ [periplasm] => D-Glucose [cytosol] + H+ [cytosol]. D-glucose transport in via proton symport (periplasm), encoded by WP_054336724.1.
- ATP [cytosol] + H2O [cytosol] + L-Glutamine [periplasm] => ADP [cytosol] + L-Glutamine [cytosol] + H+ [cytosol] + Phosphate [cytosol]. L-glutamine transport via ABC system (periplasm) (EC 3.6.3.21), encoded by (WP_014015151.1 and WP_014016819.1 and WP_054336496.1) or (WP_014016819.1 and WP_022497179.1 and WP_054336496.1).
- L-Glutamate [periplasm] + H+ [periplasm] <=> L-Glutamate [cytosol] + H+ [cytosol]. L-glutamate transport via proton symport, reversible (periplasm), encoded by WP_054336033.1.
- L-Glutamate [periplasm] + Sodium [periplasm] => L-Glutamate [cytosol] + Sodium [cytosol]. Na+/glutamate symport (periplasm), encoded by WP_054336397.1.
- Phosphate [cytosol] + Glycerol 3-phosphate [periplasm] => Glycerol 3-phosphate [cytosol] + Phosphate [periplasm]. Glycerol-3-phosphate : phosphate antiporter (periplasm), encoded by WP_022497629.1.
- Glycine [periplasm] + H+ [periplasm] => Glycine [cytosol] + H+ [cytosol]. Glycine transport in via proton symport (periplasm), encoded by WP_054336925.1.
- Glycine [periplasm] + Sodium [periplasm] => Glycine [cytosol] + Sodium [cytosol]. Glycine transport in via sodium symport (periplasm), encoded by WP_054335977.1 or WP_054336340.1.
- Guanine [periplasm] + H+ [periplasm] => Guanine [cytosol] + H+ [cytosol]. Guanine transport in via proton symport (periplasm), encoded by WP_022497012.1.
- H2O [periplasm] <=> H2O [cytosol]. H2O transport via diffusion (periplasm), spontaneous (no gene).
- H+ [periplasm] + L-Histidine [periplasm] <=> H+ [cytosol] + L-Histidine [cytosol]. L-histidine reversible transport via proton symport (periplasm), encoded by WP_054336847.1.
- H+ [periplasm] + Hypoxanthine [periplasm] => H+ [cytosol] + Hypoxanthine [cytosol]. Hypoxanthine transport in via proton symport (periplasm), encoded by WP_022497012.1.
- Hypoxanthine [periplasm] <=> Hypoxanthine [cytosol]. Hypoxanthine transport (periplasm), no gene assigned.
- ATP [cytosol] + H2O [cytosol] + KDO(2)-lipid IV(A) [cytosol] => ADP [cytosol] + H+ [cytosol] + Phosphate [cytosol] + KDO(2)-lipid IV(A) [periplasm]. KDO(2)-lipid IV A transport via ABC system (periplasm), encoded by WP_054335851.1.
- Lactose [cytosol] + H+ [periplasm] => H+ [cytosol] + Lactose [periplasm]. Lactose transport via proton aniport (periplasm), encoded by WP_054336926.1.
- Melibiose [cytosol] + H+ [periplasm] => H+ [cytosol] + Melibiose [periplasm]. Melibiose transport in via antiport (periplasm), encoded by WP_054336926.1.
- Nitrogen [periplasm] <=> Nitrogen [cytosol]. Nitrogen exchange, diffusion (periplasm), no gene assigned.
- Potassium [cytosol] + Ammonium [periplasm] => Ammonium [cytosol] + Potassium [periplasm]. Ammonium transport out via K+ antiport (periplasm), encoded by WP_054335927.1.
- ATP [cytosol] + H2O [cytosol] + 1,2-didodecanoyl-sn-glycerol 3-phosphate [cytosol] => ADP [cytosol] + H+ [cytosol] + Phosphate [cytosol] + 1,2-didodecanoyl-sn-glycerol 3-phosphate [periplasm]. Phosphatidate transport via ABC system (n-C12:0, periplasm), encoded by WP_054335851.1.
- ATP [cytosol] + H2O [cytosol] + 1,2-ditetradecanoyl-sn-glycerol 3-phosphate [cytosol] => ADP [cytosol] + H+ [cytosol] + Phosphate [cytosol] + 1,2-ditetradecanoyl-sn-glycerol 3-phosphate [periplasm]. Phosphatidate transport via ABC system (n-C14:0, periplasm), encoded by WP_054335851.1.
- ATP [cytosol] + H2O [cytosol] + 1,2-ditetradec-7-enoyl-sn-glycerol 3-phosphate [cytosol] => ADP [cytosol] + H+ [cytosol] + Phosphate [cytosol] + 1,2-ditetradec-7-enoyl-sn-glycerol 3-phosphate [periplasm]. Phosphatidate transport via ABC system (n-C14:1, periplasm), encoded by WP_054335851.1.
- ATP [cytosol] + H2O [cytosol] + 1,2-dihexadecanoyl-sn-glycerol 3-phosphate [cytosol] => ADP [cytosol] + H+ [cytosol] + Phosphate [cytosol] + 1,2-dihexadecanoyl-sn-glycerol 3-phosphate [periplasm]. Phosphatidate transport via ABC system (n-C16:0, periplasm), encoded by WP_054335851.1.
- ATP [cytosol] + H2O [cytosol] + 1,2-dihexadec-9-enoyl-sn-glycerol 3-phosphate [cytosol] => ADP [cytosol] + H+ [cytosol] + Phosphate [cytosol] + 1,2-dihexadec-9-enoyl-sn-glycerol 3-phosphate [periplasm]. Phosphatidate transport via ABC system (n-C16:1, periplasm), encoded by WP_054335851.1.
- ATP [cytosol] + H2O [cytosol] + 1,2-dioctadecanoyl-sn-glycerol 3-phosphate [cytosol] => ADP [cytosol] + H+ [cytosol] + Phosphate [cytosol] + 1,2-dioctadecanoyl-sn-glycerol 3-phosphate [periplasm]. Phosphatidate transport via ABC system (n-C18:0, periplasm), encoded by WP_054335851.1.
- ATP [cytosol] + H2O [cytosol] + 1,2-dioctadec-11-enoyl-sn-glycerol 3-phosphate [cytosol] => ADP [cytosol] + H+ [cytosol] + Phosphate [cytosol] + 1,2-dioctadec-11-enoyl-sn-glycerol 3-phosphate [periplasm]. Phosphatidate transport via ABC system (n-C18:1, periplasm), encoded by WP_054335851.1.
- ATP [cytosol] + H2O [cytosol] + Phosphatidylethanolamine (didodecanoyl, n-C12:0) [cytosol] => ADP [cytosol] + H+ [cytosol] + Phosphate [cytosol] + Phosphatidylethanolamine (didodecanoyl, n-C12:0) [periplasm]. Phosphatidylethanolamine transport via ABC system (n-C12:0, periplasm), encoded by WP_054335851.1 or WP_054336886.1.
- ATP [cytosol] + H2O [cytosol] + Phosphatidylethanolamine (ditetradecanoyl, n-C14:0) [cytosol] => ADP [cytosol] + H+ [cytosol] + Phosphate [cytosol] + Phosphatidylethanolamine (ditetradecanoyl, n-C14:0) [periplasm]. Phosphatidylethanolamine transport via ABC system (n-C14:0, periplasm), encoded by WP_054335851.1.
- ATP [cytosol] + H2O [cytosol] + Phosphatidylethanolamine (ditetradec-7-enoyl, n-C14:1) [cytosol] => ADP [cytosol] + H+ [cytosol] + Phosphate [cytosol] + Phosphatidylethanolamine (ditetradec-7-enoyl, n-C14:1) [periplasm]. Phosphatidylethanolamine transport via ABC system (n-C14:1, periplasm), encoded by WP_054335851.1.
- ATP [cytosol] + H2O [cytosol] + Phosphatidylethanolamine (dihexadecanoyl, n-C16:0) [cytosol] => ADP [cytosol] + H+ [cytosol] + Phosphate [cytosol] + Phosphatidylethanolamine (dihexadecanoyl, n-C16:0) [periplasm]. Phosphatidylethanolamine transport via ABC system (n-C16:0, periplasm), encoded by WP_054335851.1 or WP_054336886.1.
- ATP [cytosol] + H2O [cytosol] + Phosphatidylethanolamine (dihexadec-9enoyl, n-C16:1) [cytosol] => ADP [cytosol] + H+ [cytosol] + Phosphate [cytosol] + Phosphatidylethanolamine (dihexadec-9enoyl, n-C16:1) [periplasm]. Phosphatidylethanolamine transport via ABC system (n-C16:1, periplasm), encoded by WP_054335851.1 or WP_054336886.1.
- ATP [cytosol] + H2O [cytosol] + Phosphatidylethanolamine (dioctadecanoyl, n-C18:0) [cytosol] => ADP [cytosol] + H+ [cytosol] + Phosphate [cytosol] + Phosphatidylethanolamine (dioctadecanoyl, n-C18:0) [periplasm]. Phosphatidylethanolamine transport via ABC system (n-C18:0, periplasm), encoded by WP_054335851.1 or WP_054336886.1.
- ATP [cytosol] + H2O [cytosol] + Phosphatidylethanolamine (dioctadec-11-enoyl, n-C18:1) [cytosol] => ADP [cytosol] + H+ [cytosol] + Phosphate [cytosol] + Phosphatidylethanolamine (dioctadec-11-enoyl, n-C18:1) [periplasm]. Phosphatidylethanolamine transport via ABC system (n-C18:1, periplasm), encoded by WP_054335851.1 or WP_054336886.1.
- ATP [cytosol] + H2O [cytosol] + Phosphatidylglycerol (didodecanoyl, n-C12:0) [cytosol] => ADP [cytosol] + H+ [cytosol] + Phosphate [cytosol] + Phosphatidylglycerol (didodecanoyl, n-C12:0) [periplasm]. Phosphatidylglycerol transport via ABC system (n-C12:0, periplasm), encoded by WP_054335851.1.
- ATP [cytosol] + H2O [cytosol] + Phosphatidylglycerol (ditetradecanoyl, n-C14:0) [cytosol] => ADP [cytosol] + H+ [cytosol] + Phosphate [cytosol] + Phosphatidylglycerol (ditetradecanoyl, n-C14:0) [periplasm]. Phosphatidylglycerol transport via ABC system (n-C14:0, periplasm), encoded by WP_054335851.1.
- ATP [cytosol] + H2O [cytosol] + Phosphatidylglycerol (ditetradec-7-enoyl, n-C14:1) [cytosol] => ADP [cytosol] + H+ [cytosol] + Phosphate [cytosol] + Phosphatidylglycerol (ditetradec-7-enoyl, n-C14:1) [periplasm]. Phosphatidylglycerol transport via ABC system (n-C14:1, periplasm), encoded by WP_054335851.1.
- ATP [cytosol] + H2O [cytosol] + Phosphatidylglycerol (dihexadecanoyl, n-C16:0) [cytosol] => ADP [cytosol] + H+ [cytosol] + Phosphate [cytosol] + Phosphatidylglycerol (dihexadecanoyl, n-C16:0) [periplasm]. Phosphatidylglycerol transport via ABC system (n-C16:0, periplasm), encoded by WP_054335851.1.
- ATP [cytosol] + H2O [cytosol] + Phosphatidylglycerol (dihexadec-9-enoyl, n-C16:1) [cytosol] => ADP [cytosol] + H+ [cytosol] + Phosphate [cytosol] + Phosphatidylglycerol (dihexadec-9-enoyl, n-C16:1) [periplasm]. Phosphatidylglycerol transport via ABC system (n-C16:1, periplasm), encoded by WP_054335851.1.
- ATP [cytosol] + H2O [cytosol] + Phosphatidylglycerol (dioctadecanoyl, n-C18:0) [cytosol] => ADP [cytosol] + H+ [cytosol] + Phosphate [cytosol] + Phosphatidylglycerol (dioctadecanoyl, n-C18:0) [periplasm]. Phosphatidylglycerol transport via ABC system (n-C18:0, periplasm), encoded by WP_054335851.1.
- ATP [cytosol] + H2O [cytosol] + Phosphatidylglycerol (dioctadec-11-enoyl, n-C18:1) [cytosol] => ADP [cytosol] + H+ [cytosol] + Phosphate [cytosol] + Phosphatidylglycerol (dioctadec-11-enoyl, n-C18:1) [periplasm]. Phosphatidylglycerol transport via ABC system (n-C18:1, periplasm), encoded by WP_054335851.1.
- ATP [cytosol] + H2O [cytosol] + Phosphatidylglycerophosphate (dihexadec-9-enoyl, n-C16:1) [cytosol] => ADP [cytosol] + H+ [cytosol] + Phosphate [cytosol] + Phosphatidylglycerophosphate (dihexadec-9-enoyl, n-C16:1) [periplasm]. Phosphatidylglycerophosphate transport via ABC system (n-C16:1, periplasm), encoded by WP_054335851.1 or WP_054336886.1.
- ATP [cytosol] + H2O [cytosol] + Protoheme [cytosol] => ADP [cytosol] + H+ [cytosol] + Phosphate [cytosol] + Protoheme [periplasm]. Protoheme transport via ABC system (periplasm) (EC 3.6.3.41), encoded by WP_014016202.1 and WP_036205187.1 and WP_054336933.1.
- H+ [periplasm] + L-Phenylalanine [periplasm] <=> H+ [cytosol] + L-Phenylalanine [cytosol]. L-phenylalanine reversible transport via proton symport (periplasm), encoded by WP_054335929.1 or WP_054336847.1.
- Sodium [periplasm] + Propionate (n-C3:0) [periplasm] => Sodium [cytosol] + Propionate (n-C3:0) [cytosol]. Na+/Propionate symporter (periplasm), encoded by WP_071821850.1.
- H+ [periplasm] + L-Proline [periplasm] <=> H+ [cytosol] + L-Proline [cytosol]. L-proline reversible transport via proton symport (periplasm), no gene assigned.
- Sodium [periplasm] + L-Proline [periplasm] => Sodium [cytosol] + L-Proline [cytosol]. Na+/Proline-L symporter (periplasm), encoded by WP_071821850.1.
- ATP [cytosol] + H2O [cytosol] + Putrescine [periplasm] => ADP [cytosol] + H+ [cytosol] + Phosphate [cytosol] + Putrescine [cytosol]. Putrescine transport via ABC system (periplasm) (EC 3.6.3.31), encoded by WP_054336239.1 and WP_054336760.1 and WP_054336761.1 and WP_071884199.1.
- Ornithine [cytosol] + Putrescine [periplasm] <=> Putrescine [cytosol] + Ornithine [periplasm]. Putrescine/ornithine antiporter (periplasm), encoded by WP_022498336.1.
- Ornithine [cytosol] + L-Arginine [periplasm] <=> L-Arginine [cytosol] + Ornithine [periplasm]. Arginine/ornithine antiporter (periplasm), no gene assigned.
- L-Arginine [cytosol] + H+ [periplasm] => H+ [cytosol] + L-Arginine [periplasm]. L-arginine transport out via proton antiport (cytoplasm to periplasm), encoded by WP_054336714.1.
- H+ [periplasm] + Putrescine [periplasm] => H+ [cytosol] + Putrescine [cytosol]. Putrescine transport in via proton symport, encoded by WP_022498336.1.
- ATP [cytosol] + H2O [cytosol] + D-Ribose [periplasm] => ADP [cytosol] + H+ [cytosol] + Phosphate [cytosol] + D-Ribose [cytosol]. D-ribose transport via ABC system (periplasm) (EC 3.6.3.17), encoded by WP_054336349.1.
- H+ [periplasm] + L-Serine [periplasm] <=> H+ [cytosol] + L-Serine [cytosol]. L-serine reversible transport via proton symport (periplasm), encoded by WP_036202613.1 or WP_054336974.1.
- Sodium [periplasm] + L-Serine [periplasm] => Sodium [cytosol] + L-Serine [cytosol]. L-serine via sodium symport (periplasm), encoded by WP_054335783.1.
- ATP [cytosol] + H2O [cytosol] + Sulfite [periplasm] => ADP [cytosol] + H+ [cytosol] + Phosphate [cytosol] + Sulfite [cytosol]. Sulfite transport via ABC system (periplasm), encoded by WP_014016662.1 and WP_054336583.1 and WP_054336584.1 and WP_054336585.1.
- H+ [periplasm] + L-Tryptophan [periplasm] <=> H+ [cytosol] + L-Tryptophan [cytosol]. L-tryptophan reversible transport via proton symport (periplasm), encoded by WP_054336847.1.
- H+ [periplasm] + L-Tyrosine [periplasm] <=> H+ [cytosol] + L-Tyrosine [cytosol]. L-tyrosine reversible transport via proton symport (periplasm), encoded by WP_054335929.1 or WP_054336847.1.
- H+ [periplasm] + Uracil [periplasm] => H+ [cytosol] + Uracil [cytosol]. Uracil transport in via proton symport (periplasm), encoded by WP_054335908.1.
- L-Arabinose [periplasm] + H+ [periplasm] <=> L-Arabinose [cytosol] + H+ [cytosol]. L-arabinose transport via proton symport (periplasm), encoded by WP_054336724.1.
- L-Arabinose [cytosol] + H+ [periplasm] => H+ [cytosol] + L-Arabinose [periplasm]. L-arabinose transport via proton antiport (periplasm), encoded by WP_054336926.1.
- H+ [periplasm] + Arsenate [periplasm] <=> Arsenate [cytosol] + H+ [cytosol]. Arsenate reversible transport via symport (periplasm), encoded by WP_054336093.1.
- Arsenate [cytosol] + Sodium [periplasm] => Sodium [cytosol] + Arsenate [periplasm]. Arsenate transporter via sodium antiport (periplasm), no gene assigned.
- ATP [cytosol] + H2O [cytosol] + Chromate [periplasm] => ADP [cytosol] + H+ [cytosol] + Phosphate [cytosol] + Chromate [cytosol]. Chromate transport via ABC system (periplasm), encoded by WP_014016662.1 and WP_054336583.1 and WP_054336584.1 and WP_054336585.1.
- H+ [periplasm] + Chromate [cytosol] => H+ [cytosol] + Chromate [periplasm]. Chromate transport out via proton antiport (cytoplasm to periplasm), no gene assigned.
- H+ [periplasm] + D Arabinose [periplasm] => H+ [cytosol] + D Arabinose [cytosol]. D-arabinose transport via proton symport (periplasm), encoded by WP_054336724.1.
- H+ [periplasm] + D Arabinose [cytosol] => H+ [cytosol] + D Arabinose [periplasm]. D-arabinose transport via proton antiport (periplasm), encoded by WP_027895431.1 or WP_054336926.1.
- ATP [cytosol] + Reduced glutathione [cytosol] + H2O [cytosol] => ADP [cytosol] + H+ [cytosol] + Phosphate [cytosol] + Reduced glutathione [periplasm]. Glutathione export via ABC system (cytoplasm to periplasm), encoded by WP_054336886.1.
- ATP [cytosol] + H2O [cytosol] + Reduced glutathione [periplasm] => ADP [cytosol] + Reduced glutathione [cytosol] + H+ [cytosol] + Phosphate [cytosol]. Reduced glutathione via ABC system (periplasm), no gene assigned.
- H+ [cytosol] + Indole [cytosol] => H+ [periplasm] + Indole [periplasm]. Indole transport via proton symport, irreversible (periplasm), encoded by WP_054336366.1 or (WP_054336366.1 and WP_054336367.1) or (WP_054336366.1 and WP_054336367.1 and WP_071884206.1).
- H+ [periplasm] + Indole [periplasm] <=> H+ [cytosol] + Indole [cytosol]. Indole transport via proton symport, reversible (periplasm), no gene assigned.
- H+ [periplasm] + L-Lysine [periplasm] => H+ [cytosol] + L-Lysine [cytosol]. L-lysine transport in via proton symport (periplasm), encoded by WP_054336756.1.
- L-Lysine [cytosol] + H+ [periplasm] => H+ [cytosol] + L-Lysine [periplasm]. L-lysine transport out via proton antiport (cytoplasm to periplasm), encoded by WP_054336714.1.
- ATP [cytosol] + H2O [cytosol] + Spermidine [periplasm] => ADP [cytosol] + H+ [cytosol] + Phosphate [cytosol] + Spermidine [cytosol]. Spermidine transport via ABC system (periplasm) (EC 3.6.3.31), encoded by WP_054336239.1 and WP_054336760.1 and WP_054336761.1 and WP_071884199.1.
- Spermidine [cytosol] + H+ [periplasm] => H+ [cytosol] + Spermidine [periplasm]. Spermidine transport out via proton antiport (periplasm), no gene assigned.
- L-Threonine [cytosol] + H+ [periplasm] => H+ [cytosol] + L-Threonine [periplasm]. L-threonine efflux transport via proton antiport (periplasm), encoded by WP_014015663.1.
- Sodium [periplasm] + L-Threonine [periplasm] => Sodium [cytosol] + L-Threonine [cytosol]. L-threonine  via sodium symport (periplasm), encoded by WP_054335783.1.

Genes: WP_054336207.1, WP_022497012.1, WP_054336925.1, WP_054335977.1, WP_054336340.1, WP_054336724.1, WP_054336926.1, WP_054336714.1, WP_054336093.1, WP_054336033.1, WP_014016662.1, WP_054336583.1, WP_054336584.1, WP_054336585.1, WP_014015171.1, WP_027895007.1, WP_054335894.1, WP_027895431.1, WP_020310654.1, WP_014016808.1, WP_014015151.1, WP_014016819.1, WP_054336496.1, WP_022497179.1, WP_054336397.1, WP_022497629.1, WP_054336886.1, WP_054336847.1, WP_054336366.1, WP_054336367.1, WP_071884206.1, WP_054335851.1, WP_054336756.1, WP_054335927.1, WP_014016202.1, WP_036205187.1, WP_054336933.1, WP_054335929.1, WP_071821850.1, WP_054336239.1, WP_054336760.1, WP_054336761.1, WP_071884199.1, WP_022498336.1, WP_054336349.1, WP_036202613.1, WP_054336974.1, WP_054335783.1, WP_014015663.1, WP_054335908.1